Pathway: Phosphonate and phosphinate metabolism - Acinetobacter baumannii AYE
KEGG pathway aby00440
Organism: Acinetobacter baumannii AYE (Prokaryotes > Bacteria > other Gammaproteobacteria > Acinetobacter)
Derived from the reference map by orthology, which does not show that the pathway is active here.
Class: Metabolism > Metabolism of other amino acids

Reactions
  Phosphonoacetaldehyde => Acetaldehyde. Phosphonoacetaldehyde + H2O <=> Acetaldehyde + Orthophosphate (R00747, EC 3.11.1.1). Catalysed by phosphonoacetaldehyde hydrolase: phnX (ABAYE2317).
  2-Aminoethylphosphonate => Phosphonoacetaldehyde. 2-Aminoethylphosphonate + Pyruvate <=> Phosphonoacetaldehyde + L-Alanine (R04152, EC 2.6.1.37). Catalysed by 2-aminoethylphosphonate-pyruvate transaminase: phnW (ABAYE2318).
  N-Monomethyl-2-aminoethylphosphonate => Phosphonoacetaldehyde. N-Monomethyl-2-aminoethylphosphonate + Oxygen + H2O <=> Phosphonoacetaldehyde + Methylamine + Hydrogen peroxide (R13384, EC 1.5.3.27). Catalysed by 2-(methylaminoethyl)phosphonate oxidase: ABAYE2319.
  2-Aminoethylphosphonate => Phosphonoacetaldehyde. 2-Aminoethylphosphonate + Oxygen + H2O <=> Phosphonoacetaldehyde + Ammonia + Hydrogen peroxide (R13389, EC 1.5.3.27). Catalysed by 2-(methylaminoethyl)phosphonate oxidase: ABAYE2319.
